KBase model GCF_000092905.1: Reactions with no subsystem (part 2 of 2)
Organism: Kyrpidia tusciae DSM 2912
258 reactions and 209 genes.

121. 14-methyl-3-hydroxy-hexa-decanoyl-ACP hydro-lyase (rxn05381_c0), EC 4.2.1.0
   14-methyl-3-hydroxy-hexa-decanoyl-ACP => H2O + 14-methyl-trans-hexa-dec-2-enoyl-ACP  (cytosol)

122. 14-methyl-trans-hexa-dec-2-enoyl-ACP:NADP+ oxidoreductase (A-specific) (rxn05382_c0), EC 1.3.1.0
   NADPH + H+ + 14-methyl-trans-hexa-dec-2-enoyl-ACP => NADP + 14-methyl-hexa-decanoyl-ACP  (cytosol)
   Genes: BTUS_RS13060

123. 14-methyl-trans-hexa-dec-2-enoyl-ACP:NAD+ oxidoreductase (A-specific) (rxn05438_c0), EC 1.3.1.0
   NADH + H+ + 14-methyl-trans-hexa-dec-2-enoyl-ACP => NAD + 14-methyl-hexa-decanoyl-ACP  (cytosol)
   Genes: BTUS_RS05260

124. 12-methyl-trans-tetra-dec-2-enoyl-ACP:NADP+ oxidoreductase (A-specific) (rxn05378_c0), EC 1.3.1.0
   NADPH + H+ + 12-methyl-trans-tetra-dec-2-enoyl-ACP => NADP + 12-methyl-tetra-decanoyl-ACP  (cytosol)
   Genes: BTUS_RS13060

125. 10-methyl-trans-dodec-2-enoyl-ACP:NAD+ oxidoreductase (A-specific) (rxn05436_c0), EC 1.3.1.0
   NADH + H+ + 10-methyl-trans-dodec-2-enoyl-ACP => NAD + 10-methyl-dodecanoyl-ACP  (cytosol)
   Genes: BTUS_RS05260

126. 8-methyl-trans-dec-2-enoyl-ACP:NADP+ oxidoreductase (A-specific) (rxn05370_c0), EC 1.3.1.0
   NADPH + H+ + 8-methyl-trans-dec-2-enoyl-ACP => NADP + 8-methyl-decanoyl-ACP  (cytosol)
   Genes: BTUS_RS13060

127. 6-methyl-trans-oct-2-enoyl-ACP:NADP+ oxidoreductase (A-specific) (rxn05366_c0), EC 1.3.1.0
   NADPH + H+ + 6-methyl-trans-oct-2-enoyl-ACP => NADP + 6-methyl-octanoyl-ACP  (cytosol)
   Genes: BTUS_RS13060

128. 4-methyl-trans-hex-2-enoyl-ACP:NAD+ oxidoreductase (A-specific) (rxn05433_c0), EC 1.3.1.0
   NADH + H+ + 4-methyl-trans-hex-2-enoyl-ACP => NAD + 4-methyl-hexanoyl-ACP  (cytosol)
   Genes: BTUS_RS05260

129. citrate hydroxymutase (rxn00973_c0), EC 4.2.1.3
   Citrate <=> Isocitrate  (cytosol)
   Genes: BTUS_RS12735

130. carbamate hydro-lyase (rxn05063_c0), EC 4.2.1.104
   H2O + Cyanate => Carbamate  (cytosol)
   Genes: BTUS_RS02775

131. DNA replication (rxn13783_c0)
   => DNA replication  (cytosol)
   Genes: BTUS_RS07075 and BTUS_RS06055 and BTUS_RS14040 and BTUS_RS12230 and BTUS_RS14035 and BTUS_RS12030 and BTUS_RS16455 and BTUS_RS17050 and BTUS_RS07390 and BTUS_RS03950 and BTUS_RS03580 and BTUS_RS09095 and BTUS_RS16580 and BTUS_RS00005 and BTUS_RS00420 and BTUS_RS00035 and BTUS_RS00255 and BTUS_RS07640 and BTUS_RS09100 and BTUS_RS00030 and BTUS_RS05085 and BTUS_RS07210 and BTUS_RS00010

132. aminopeptidase (rxn12637_c0), EC 3.4.13.18
   H2O + gly-asp-L <=> Glycine + L-Aspartate  (cytosol)
   Genes: BTUS_RS00910 or BTUS_RS09000 or BTUS_RS03625

133. Gly-Phe aminopeptidase (rxn12846_c0), EC 3.4.11.2
   H2O + Gly-Phe <=> Glycine + L-Phenylalanine  (cytosol)
   Genes: BTUS_RS00910 or BTUS_RS09000 or BTUS_RS03625

134. aminopeptidase (rxn12641_c0), EC 3.4.13.18
   H2O + L-alanylglycine <=> Glycine + L-Alanine  (cytosol)
   Genes: BTUS_RS00910 or BTUS_RS09000 or BTUS_RS03625

135. Gly-Try aminopeptidase (rxn12847_c0), EC 3.4.11.2
   H2O + Gly-Tyr <=> Glycine + L-Tyrosine  (cytosol)
   Genes: BTUS_RS00910 or BTUS_RS09000 or BTUS_RS03625

136. aminopeptidase (rxn12646_c0), EC 3.4.13.18
   H2O + Gly-Gln <=> Glycine + L-Glutamine  (cytosol)
   Genes: BTUS_RS00910 or BTUS_RS09000 or BTUS_RS03625

137. Gly-Cys aminopeptidase (rxn12844_c0), EC 3.4.11.2
   H2O + Gly-Cys <=> Glycine + L-Cysteine  (cytosol)
   Genes: BTUS_RS00910 or BTUS_RS09000 or BTUS_RS03625

138. methionyl aminopeptidase (rxn12634_c0)
   H2O + gly-glu-L <=> L-Glutamate + Glycine  (cytosol)
   Genes: BTUS_RS00910 or BTUS_RS09000 or BTUS_RS03625

139. 10-Formyltetrahydrofolate:L-glutamate ligase (ADP-forming) (rxn01210_c0), EC 6.3.2.12, 6.3.2.17
   ATP + L-Glutamate + 10-Formyltetrahydrofolate => ADP + Phosphate + H+ + 10-Formyl-THF-L-glutamate  (cytosol)
   Genes: BTUS_RS03355 and BTUS_RS15515

140. methionyl aminopeptidase (rxn12640_c0)
   H2O + ala-L-glu-L <=> L-Glutamate + L-Alanine  (cytosol)
   Genes: BTUS_RS00910 or BTUS_RS09000 or BTUS_RS03625

141. 4-Hydroxy-L-glutamate:2-oxoglutarate aminotransferase (rxn02339_c0), EC 2.6.1.23
   2-Oxoglutarate + 4-Hydroxy-L-glutamate <=> L-Glutamate + 4-Hydroxy-2-oxoglutarate  (cytosol)
   Genes: BTUS_RS08285 and BTUS_RS16335 and BTUS_RS03510

142. gamma-glutamyltranspeptidase family protein (rxn02792_c0), EC 2.3.2.2
   L-Glutamate + H+ + L-3-Cyanoalanine => H2O + CO2 + gamma-Glutamyl-3-aminopropiononitrile  (cytosol)
   Genes: BTUS_RS08095

143. methionyl aminopeptidase (rxn12644_c0)
   H2O + ala-L-Thr-L <=> L-Alanine + L-Threonine  (cytosol)
   Genes: BTUS_RS00910 or BTUS_RS09000 or BTUS_RS03625

144. aminopeptidase (rxn12639_c0), EC 3.4.13.18
   H2O + Ala-Gln <=> L-Alanine + L-Glutamine  (cytosol)
   Genes: BTUS_RS00910 or BTUS_RS09000 or BTUS_RS03625

145. aminopeptidase (rxn12633_c0), EC 3.4.13.18
   H2O + ala-L-asp-L <=> L-Alanine + L-Aspartate  (cytosol)
   Genes: BTUS_RS00910 or BTUS_RS09000 or BTUS_RS03625

146. aminopeptidase (rxn12642_c0), EC 3.4.13.18
   H2O + Ala-His <=> L-Alanine + L-Histidine  (cytosol)
   Genes: BTUS_RS00910 or BTUS_RS09000 or BTUS_RS03625

147. methionyl aminopeptidase (rxn12636_c0)
   H2O + H+ + met-L-ala-L <=> L-Alanine + L-Methionine  (cytosol)
   Genes: BTUS_RS00910 or BTUS_RS09000 or BTUS_RS03625

148. aminopeptidase (rxn12635_c0), EC 3.4.13.18
   H2O + Gly-Met <=> Glycine + L-Methionine  (cytosol)
   Genes: BTUS_RS00910 or BTUS_RS09000 or BTUS_RS03625

149. Gly-Leu aminopeptidase (rxn12845_c0), EC 3.4.11.2
   H2O + Gly-Leu <=> Glycine + L-Leucine  (cytosol)
   Genes: BTUS_RS00910 or BTUS_RS09000 or BTUS_RS03625

150. methionyl aminopeptidase (rxn12645_c0)
   H2O + gly-asn-L <=> Glycine + L-Asparagine  (cytosol)
   Genes: BTUS_RS00910 or BTUS_RS09000 or BTUS_RS03625

151. anteisopentadecanoyl-UDP-glucosyltransferase (monoglucosyl) (rxn10287_c0)
   UDP-glucose + 1,2-Dianteisopentadecanoyl-sn-glycerol <=> UDP + Monoglucosyl-1,2 dianteisopentadecanoylglycerol  (cytosol)
   Genes: BTUS_RS14280

152. anteisopentadecanoyl-UDP-glucosyltransferase (diglucosyl) (rxn10278_c0)
   UDP-glucose + Monoglucosyl-1,2 dianteisopentadecanoylglycerol <=> UDP + Diglucosyl-1,2 dianteisopentadecanoylglycerol  (cytosol)
   Genes: BTUS_RS14280

153. 14-methyl-trans-pentadec-2-enoyl-ACP:NADP+ oxidoreductase (A-specific) (rxn05432_c0), EC 1.3.1.0
   NADPH + H+ + 14-methyl-trans-pentadec-2-enoyl-ACP => NADP + 14-methyl-pentadecanoyl-ACP  (cytosol)
   Genes: BTUS_RS13060

154. anteisoheptadecanoyl-UDP-glucosyltransferase (monoglucosyl) (rxn10284_c0)
   UDP-glucose + 1,2-Dianteisoheptadecanoyl-sn-glycerol <=> UDP + Monoglucosyl-1,2 dianteisoheptadecanoylglycerol  (cytosol)
   Genes: BTUS_RS14280

155. anteisoheptadecanoyl-UDP-glucosyltransferase (diglucosyl) (rxn10275_c0)
   UDP-glucose + Monoglucosyl-1,2 dianteisoheptadecanoylglycerol <=> UDP + Diglucosyl-1,2 dianteisoheptadecanoylglycerol  (cytosol)
   Genes: BTUS_RS14280

156. anteisoheptadecanoyl-lipoteichoic acid synthesis (n=24), linked, unsubstituted (rxn10293_c0), EC 2.7.8.12
   24 CDPglycerol + Diglucosyl-1,2 dianteisoheptadecanoylglycerol => 24 CMP + 24 H+ + Anteisoheptadecanoyllipoteichoic acid (n=24), linked, unsubstituted  (cytosol)

157. anteisoheptadecanoyl-lipoteichoic acid synthesis (n=24), linked, N-acetylglucosamine substituted (rxn10311_c0), EC 2.7.8.-
   24 UDP-N-acetylglucosamine + Anteisoheptadecanoyllipoteichoic acid (n=24), linked, unsubstituted <=> 24 UDP + Anteisoheptadecanoyllipoteichoic acid (n=24), linked, N-acetyl-D-glucosamine  (cytosol)
   Genes: BTUS_RS14030

158. anteisoheptadecanoyl-lipoteichoic acid synthesis (n=24), linked, glucose substituted (rxn10302_c0), EC 2.4.1.52
   24 UDP-glucose + Anteisoheptadecanoyllipoteichoic acid (n=24), linked, unsubstituted => 24 UDP + Anteisoheptadecanoyllipoteichoic acid (n=24), linked, glucose substituted  (cytosol)

159. anteisoheptadecanoyl-lipoteichoic acid synthesis (n=24), unlinked, D-alanine substituted (rxn10320_c0)
   24 ATP + 24 D-Alanine + Anteisoheptadecanoyllipoteichoic acid (n=24), linked, unsubstituted => 24 PPi + 24 AMP + 48 H+ + Anteisoheptadecanoyllipoteichoic acid (n=24), linked, D-alanine substituted  (cytosol)

160. 10-methyl-trans-undec-2-enoyl-ACP:NADP+ oxidoreductase (A-specific) (rxn05424_c0), EC 1.3.1.0
   NADPH + H+ + 10-methyl-trans-undec-2-enoyl-ACP => NADP + 10-methyl-undecanoyl-ACP  (cytosol)
   Genes: BTUS_RS13060

161. 10-methyl-undecanoyl-ACP:malonyl-[acyl-carrier-protein] C-acyltransferase (decarboxylating) (rxn05425_c0), EC 2.3.1.0
   Malonyl-acyl-carrierprotein- + 10-methyl-undecanoyl-ACP => CO2 + ACP + 12-methyl-3-oxo-tridecanoyl-ACP  (cytosol)
   Genes: BTUS_RS05295 and BTUS_RS07195 and BTUS_RS00225

162. 12-methyl-3-oxo-tridecanoyl-ACP:NADP+ oxidoreductase (rxn05426_c0), EC 1.1.1.0
   NADPH + H+ + 12-methyl-3-oxo-tridecanoyl-ACP <=> NADP + 12-methyl-3-hydroxy-tridecanoyl-ACP  (cytosol)
   Genes: BTUS_RS06320 and BTUS_RS02380 and BTUS_RS13540 and BTUS_RS02710 and BTUS_RS09945 and BTUS_RS03825 and BTUS_RS09345 and BTUS_RS07890 and BTUS_RS06270 and BTUS_RS07185 and BTUS_RS12850 and BTUS_RS11735 and BTUS_RS06355

163. NAD kinase (dTTP) (rxn10060_c0), EC 2.7.1.23
   NAD + TTP <=> NADP + H+ + dTDP  (cytosol)
   Genes: BTUS_RS03755

164. palmitoyl-lipoteichoic acid synthesis (n=24), linked, N-acetylglucosamine substituted (rxn10307_c0), EC 2.7.8.-
   24 UDP-N-acetylglucosamine + Palmitoyllipoteichoic acid (n=24), linked, unsubstituted <=> 24 UDP + Palmitoyllipoteichoic acid (n=24), linked, N-acetyl-D-glucosamine  (cytosol)
   Genes: BTUS_RS14030

165. methionyl aminopeptidase (rxn12638_c0)
   H2O + gly-pro-L => Glycine + L-Proline  (cytosol)
   Genes: BTUS_RS00910 or BTUS_RS09000 or BTUS_RS03625

166. (S)-2-methylbutanoyl-CoA:oxygen 2,3-oxidoreductase (rxn02268_c0), EC 1.3.99.2
   O2 + 2 2-Methylbutyryl-CoA => 2 H2O + 2 Tiglyl-CoA  (cytosol)
   Genes: (BTUS_RS01775 and BTUS_RS06310) or (BTUS_RS08575 and BTUS_RS12305 and BTUS_RS06330 and BTUS_RS08580 and BTUS_RS05825 and BTUS_RS16280 and BTUS_RS05315 and BTUS_RS06195 and BTUS_RS05855 and BTUS_RS06360 and BTUS_RS16285)

167. FACOAL150(anteiso) (rxn05248_c0), EC 6.2.1.3
   ATP + CoA + fa4 => PPi + AMP + fa4coa  (cytosol)
   Genes: BTUS_RS06390 and BTUS_RS13925 and BTUS_RS02665 and BTUS_RS12035 and BTUS_RS13245 and BTUS_RS05685 and BTUS_RS08585 and BTUS_RS02650 and BTUS_RS06370 and BTUS_RS05300 and BTUS_RS01585 and BTUS_RS10740

168. 8-methyl-trans-non-2-enoyl-ACP:NADP+ oxidoreductase (A-specific) (rxn05420_c0), EC 1.3.1.0
   NADPH + H+ + 8-methyl-trans-non-2-enoyl-ACP => NADP + 8-methyl-nonanoyl-ACP  (cytosol)
   Genes: BTUS_RS13060

169. 8-methyl-nonanoyl-ACP:malonyl-[acyl-carrier-protein] C-acyltransferase (decarboxylating) (rxn05421_c0), EC 2.3.1.0
   Malonyl-acyl-carrierprotein- + 8-methyl-nonanoyl-ACP => CO2 + ACP + 10-methyl-3-oxo-undecanoyl-ACP  (cytosol)
   Genes: BTUS_RS05295 and BTUS_RS07195 and BTUS_RS00225

170. 10-methyl-3-oxo-undecanoyl-ACP:NADP+ oxidoreductase (rxn05422_c0), EC 1.1.1.0
   NADPH + H+ + 10-methyl-3-oxo-undecanoyl-ACP <=> NADP + 10-methyl-3-hydroxy-undecanoyl-ACP  (cytosol)
   Genes: BTUS_RS06320 and BTUS_RS02380 and BTUS_RS13540 and BTUS_RS02710 and BTUS_RS09945 and BTUS_RS06270 and BTUS_RS03825 and BTUS_RS07890 and BTUS_RS09345 and BTUS_RS07185 and BTUS_RS12850 and BTUS_RS11735 and BTUS_RS06355

171. 6-methyl-trans-hept-2-enoyl-ACP:NADP+ oxidoreductase (A-specific) (rxn05416_c0), EC 1.3.1.0
   NADPH + H+ + 6-methyl-trans-hept-2-enoyl-ACP => NADP + 6-methyl-heptanoyl-ACP  (cytosol)
   Genes: BTUS_RS13060

172. 6-methyl-heptanoyl-ACP:malonyl-[acyl-carrier-protein] C-acyltransferase (decarboxylating) (rxn05417_c0), EC 2.3.1.0
   Malonyl-acyl-carrierprotein- + 6-methyl-heptanoyl-ACP => CO2 + ACP + 8-methyl-3-oxo-nonanoyl-ACP  (cytosol)
   Genes: BTUS_RS05295 and BTUS_RS07195 and BTUS_RS00225

173. 8-methyl-3-oxo-nonanoyl-ACP:NADP+ oxidoreductase (rxn05418_c0), EC 1.1.1.0
   NADPH + H+ + 8-methyl-3-oxo-nonanoyl-ACP <=> NADP + 8-methyl-3-hydroxy-nonanoyl-ACP  (cytosol)
   Genes: BTUS_RS06320 and BTUS_RS02380 and BTUS_RS13540 and BTUS_RS02710 and BTUS_RS09945 and BTUS_RS06270 and BTUS_RS07890 and BTUS_RS03825 and BTUS_RS09345 and BTUS_RS07185 and BTUS_RS12850 and BTUS_RS11735 and BTUS_RS06355

174. anteisopentadecanoyl-lipoteichoic acid synthesis (n=24), linked, N-acetylglucosamine substituted (rxn10314_c0), EC 2.7.8.-
   24 UDP-N-acetylglucosamine + Anteisopentadecanoyllipoteichoic acid (n=24), linked, unsubstituted <=> 24 UDP + Anteisopentadecanoyllipoteichoic acid (n=24), linked, N-acetyl-D-glucosamine  (cytosol)
   Genes: BTUS_RS14030

175. NCAIR synthetase and NCAIR mutase (rxn05229_c0)
   ATP + H2CO3 + AIR => ADP + Phosphate + H+ + 5'-Phosphoribosyl-4-carboxy-5-aminoimidazole  (cytosol)
   Genes: BTUS_RS04095

176. 14-methyl-trans-pentadec-2-enoyl-ACP:NAD+ oxidoreductase (A-specific) (rxn05450_c0), EC 1.3.1.0
   NADH + H+ + 14-methyl-trans-pentadec-2-enoyl-ACP => NAD + 14-methyl-pentadecanoyl-ACP  (cytosol)
   Genes: BTUS_RS05260

177. 4-amino-5-hydroxymethyl-2-methylpyrimidine synthetase (rxn09997_c0)
   H2O + AIR <=> 0.5 O2 + Phosphate + H+ + Glycolaldehyde + Toxopyrimidine  (cytosol)
   Genes: BTUS_RS01755

178. Acetyl-CoA:carbon-dioxide ligase (ADP-forming) (rxn06673_c0), EC 6.4.1.2
   Acetyl-CoA + Carboxybiotin-carboxyl-carrier protein => Malonyl-CoA + Holo-[carboxylase]  (cytosol)
   Genes: BTUS_RS12210 and BTUS_RS12205 and BTUS_RS06545

179. 10-methyl-trans-undec-2-enoyl-ACP:NAD+ oxidoreductase (A-specific) (rxn05448_c0), EC 1.3.1.0
   NADH + H+ + 10-methyl-trans-undec-2-enoyl-ACP => NAD + 10-methyl-undecanoyl-ACP  (cytosol)
   Genes: BTUS_RS05260

180. 6-methyl-trans-hept-2-enoyl-ACP:NAD+ oxidoreductase (A-specific) (rxn05446_c0), EC 1.3.1.0
   NADH + H+ + 6-methyl-trans-hept-2-enoyl-ACP => NAD + 6-methyl-heptanoyl-ACP  (cytosol)
   Genes: BTUS_RS05260

181. guanylate kinase (GMP:dATP) (rxn09562_c0)
   H+ + dATP + GMP <=> GDP + dADP  (cytosol)
   Genes: BTUS_RS07060

182. RNA transcription (rxn13784_c0)
   => RNA transcription  (cytosol)
   Genes: BTUS_RS07200 and BTUS_RS00945 and BTUS_RS07240 and BTUS_RS07650 and BTUS_RS00765 and BTUS_RS16850 and BTUS_RS16545 and BTUS_RS03955 and BTUS_RS00760

183. isotetradecanoyl-UDP-glucosyltransferase (monoglucosyl) (rxn10285_c0)
   UDP-glucose + 1,2-Diisotetradecanoyl-sn-glycerol <=> UDP + Monoglucosyl-1,2 diisotetradecanoylglycerol  (cytosol)
   Genes: BTUS_RS14280

184. isotetradecanoyl-UDP-glucosyltransferase (diglucosyl) (rxn10276_c0)
   UDP-glucose + Monoglucosyl-1,2 diisotetradecanoylglycerol <=> UDP + Diglucosyl-1,2 diisotetradecanoylglycerol  (cytosol)
   Genes: BTUS_RS14280

185. Ferrocytochrome-c:oxygen oxidoreductase (rxn00058_c0), EC 1.7.2.1, 1.9.3.1
   O2 + 4 H+ + 4 Cytochrome c2+ <=> 2 H2O + 4 Cytochrome c3+  (cytosol)
   Genes: BTUS_RS02185 or BTUS_RS02200 or BTUS_RS02190 or BTUS_RS02195

186. aldehyde dehydrogenase (aminoacetaldehyde, NAD) (rxn05735_c0)
   H2O + NAD + Aminoacetaldehyde => NADH + Glycine + 2 H+  (cytosol)
   Genes: BTUS_RS06425 and BTUS_RS08595 and BTUS_RS15230 and BTUS_RS07745 and BTUS_RS11755 and BTUS_RS05345 and BTUS_RS15765 and BTUS_RS04265

187. aminopeptidase (rxn12643_c0), EC 3.4.13.18
   H2O + Ala-Leu => L-Alanine + L-Leucine  (cytosol)
   Genes: BTUS_RS00910 or BTUS_RS09000 or BTUS_RS03625

188. FACOAL170(anteiso) (rxn05251_c0), EC 6.2.1.3
   ATP + CoA + fa12 => PPi + AMP + fa12coa  (cytosol)
   Genes: BTUS_RS06390 and BTUS_RS13925 and BTUS_RS12035 and BTUS_RS02665 and BTUS_RS13245 and BTUS_RS05685 and BTUS_RS08585 and BTUS_RS02650 and BTUS_RS06370 and BTUS_RS05300 and BTUS_RS01585 and BTUS_RS10740

189. Protein biosynthesis (rxn13782_c0)
   => Protein biosynthesis  (cytosol)
   Genes: BTUS_RS03930 and BTUS_RS00800 and BTUS_RS00845 and BTUS_RS00840 and BTUS_RS14015 and BTUS_RS16460 and BTUS_RS00850 and BTUS_RS03445 and BTUS_RS11565 and BTUS_RS00890 and BTUS_RS03350 and BTUS_RS07690 and BTUS_RS00820 and BTUS_RS14025 and BTUS_RS07125 and BTUS_RS00745 and BTUS_RS00835 and BTUS_RS11590 and BTUS_RS00780 and BTUS_RS00750 and BTUS_RS00930 and BTUS_RS00795 and BTUS_RS00825 and BTUS_RS03105 and BTUS_RS00865 and BTUS_RS05560 and BTUS_RS11595 and BTUS_RS00805 and BTUS_RS00935 and BTUS_RS00580 and BTUS_RS16550 and BTUS_RS00810 and BTUS_RS00885 and BTUS_RS05485 and BTUS_RS11535 and BTUS_RS00775 and BTUS_RS00280 and BTUS_RS00870 and BTUS_RS00685 and BTUS_RS02500 and BTUS_RS00965 and BTUS_RS00875 and BTUS_RS16315 and BTUS_RS03435 and BTUS_RS14020 and BTUS_RS16440 and BTUS_RS11605 and BTUS_RS11560 and BTUS_RS00815 and BTUS_RS03170 and BTUS_RS07085 and BTUS_RS07245 and BTUS_RS03925 and BTUS_RS05480 and BTUS_RS06020 and BTUS_RS07585 and BTUS_RS00505 and BTUS_RS03855 and BTUS_RS00950 and BTUS_RS00895 and BTUS_RS00925 and BTUS_RS00880 and BTUS_RS07230 and BTUS_RS00740 and BTUS_RS00830 and BTUS_RS00695 and BTUS_RS06065 and BTUS_RS00855 and BTUS_RS09190 and BTUS_RS16205 and BTUS_RS16450 and BTUS_RS00860 and BTUS_RS00940 and BTUS_RS00960

190. stearoyl-UDP-glucosyltransferase (monoglucosyl) (rxn10282_c0)
   UDP-glucose + 1,2-Diacyl-sn-glycerol dioctadecanoyl <=> UDP + Monoglucosyl-1,2 distearoylglycerol  (cytosol)
   Genes: BTUS_RS14280

191. stearoyl-UDP-glucosyltransferase (diglucosyl) (rxn10273_c0)
   UDP-glucose + Monoglucosyl-1,2 distearoylglycerol <=> UDP + Diglucosyl-1,2 distearoylglycerol  (cytosol)
   Genes: BTUS_RS14280

192. stearoyl-lipoteichoic acid synthesis (n=24), linked, unsubstituted (rxn10291_c0), EC 2.7.8.12
   24 CDPglycerol + Diglucosyl-1,2 distearoylglycerol => 24 CMP + 24 H+ + Stearoyllipoteichoic acid (n=24), linked, unsubstituted  (cytosol)

193. stearoyl-lipoteichoic acid synthesis (n=24), linked, N-acetylglucosamine substituted (rxn10309_c0), EC 2.7.8.-
   24 UDP-N-acetylglucosamine + Stearoyllipoteichoic acid (n=24), linked, unsubstituted <=> 24 UDP + Stearoyllipoteichoic acid (n=24), linked, N-acetyl-D-glucosamine  (cytosol)
   Genes: BTUS_RS14030

194. stearoyl-lipoteichoic acid synthesis (n=24), unlinked, D-alanine substituted (rxn10318_c0)
   24 ATP + 24 D-Alanine + Stearoyllipoteichoic acid (n=24), linked, unsubstituted => 24 PPi + 24 AMP + 48 H+ + Stearoyllipoteichoic acid (n=24), linked, D-alanine substituted  (cytosol)

195. stearoyl-lipoteichoic acid synthesis (n=24), linked, glucose substituted (rxn10300_c0), EC 2.4.1.52
   24 UDP-glucose + Stearoyllipoteichoic acid (n=24), linked, unsubstituted => 24 UDP + Stearoyllipoteichoic acid (n=24), linked, glucose substituted  (cytosol)

196. Octodecanoyl-ACP:NADP+ oxidoreductase (A-specific) (rxn05463_c0), EC 1.3.1.0
   NADPH + H+ + trans-Octodec-2-enoyl-ACP => NADP + Octodecanoyl-ACP  (cytosol)
   Genes: BTUS_RS13060

197. 4-methyl-trans-pent-2-enoyl-ACP:NADP+ oxidoreductase (A-specific) (rxn05412_c0), EC 1.3.1.0
   NADPH + H+ + 4-methyl-trans-pent-2-enoyl-ACP => NADP + 4-methyl-pentanoyl-ACP  (cytosol)
   Genes: BTUS_RS13060

198. 4-methyl-pentanoyl-ACP:malonyl-[acyl-carrier-protein] C-acyltransferase (decarboxylating) (rxn05413_c0), EC 2.3.1.0
   Malonyl-acyl-carrierprotein- + 4-methyl-pentanoyl-ACP => CO2 + ACP + 6-methyl-3-oxo-heptanoyl-ACP  (cytosol)
   Genes: BTUS_RS05295 and BTUS_RS07195 and BTUS_RS00225

199. 6-methyl-3-oxo-heptanoyl-ACP:NADP+ oxidoreductase (rxn05414_c0), EC 1.1.1.0
   NADPH + H+ + 6-methyl-3-oxo-heptanoyl-ACP <=> NADP + 6-methyl-3-hydroxy-heptanoyl-ACP  (cytosol)
   Genes: BTUS_RS06320 and BTUS_RS02380 and BTUS_RS13540 and BTUS_RS02710 and BTUS_RS09945 and BTUS_RS06270 and BTUS_RS09345 and BTUS_RS03825 and BTUS_RS07890 and BTUS_RS07185 and BTUS_RS12850 and BTUS_RS11735 and BTUS_RS06355

200. 12-methyl-trans-tridec-2-enoyl-ACP:NADP+ oxidoreductase (A-specific) (rxn05428_c0), EC 1.3.1.0
   NADPH + H+ + 12-methyl-trans-tridec-2-enoyl-ACP => NADP + 12-methyl-tridecanoyl-ACP  (cytosol)
   Genes: BTUS_RS13060

201. 12-methyl-tridecanoyl-ACP:malonyl-[acyl-carrier-protein] C-acyltransferase (decarboxylating) (rxn05429_c0), EC 2.3.1.0
   Malonyl-acyl-carrierprotein- + 12-methyl-tridecanoyl-ACP => CO2 + ACP + 14-methyl-3-oxo-pentadecanoyl-ACP  (cytosol)
   Genes: BTUS_RS05295 and BTUS_RS07195 and BTUS_RS00225

202. 14-methyl-3-oxo-pentadecanoyl-ACP:NADP+ oxidoreductase (rxn05430_c0), EC 1.1.1.0
   NADPH + H+ + 14-methyl-3-oxo-pentadecanoyl-ACP <=> NADP + 14-methyl-3-hydroxy-pentadecanoyl-ACP  (cytosol)
   Genes: BTUS_RS06320 and BTUS_RS02380 and BTUS_RS13540 and BTUS_RS02710 and BTUS_RS09945 and BTUS_RS03825 and BTUS_RS09345 and BTUS_RS07890 and BTUS_RS06270 and BTUS_RS07185 and BTUS_RS12850 and BTUS_RS11735 and BTUS_RS06355

203. acyl-CoA dehydrogenase (decanoyl-CoA) (rxn10012_c0)
   NADH + H+ + (2E)-Decenoyl-CoA => NAD + Decanoyl-CoA  (cytosol)
   Genes: BTUS_RS01775 and BTUS_RS06310

204. ATP:D-fructose 6-phosphotransferase (rxn00547_c0), EC 2.7.1.1, 2.7.1.4
   ATP + D-Fructose <=> ADP + H+ + D-fructose-6-phosphate  (cytosol)
   Genes: BTUS_RS06970

205. D-mannose-6-phosphate aldose-ketose-isomerase (rxn00559_c0), EC 5.3.1.8
   D-mannose-6-phosphate <=> D-fructose-6-phosphate  (cytosol)
   Genes: BTUS_RS03490

206. D-glucose-6-phosphate aldose-ketose-isomerase (rxn00558_c0), EC 5.3.1.9
   D-glucose-6-phosphate <=> D-fructose-6-phosphate  (cytosol)
   Genes: BTUS_RS09540

207. isoheptadecanoyl-UDP-glucosyltransferase (monoglucosyl) (rxn10283_c0)
   UDP-glucose + 1,2-Diisoheptadecanoyl-sn-glycerol <=> UDP + Monoglucosyl-1,2 diisoheptadecanoylglycerol  (cytosol)
   Genes: BTUS_RS14280

208. isoheptadecanoyl-UDP-glucosyltransferase (diglucosyl) (rxn10274_c0)
   UDP-glucose + Monoglucosyl-1,2 diisoheptadecanoylglycerol <=> UDP + Diglucosyl-1,2 diisoheptadecanoylglycerol  (cytosol)
   Genes: BTUS_RS14280

209. isoheptadecanoyl-lipoteichoic acid synthesis (n=24), linked, unsubstituted (rxn10292_c0), EC 2.7.8.12
   24 CDPglycerol + Diglucosyl-1,2 diisoheptadecanoylglycerol => 24 CMP + 24 H+ + Isoheptadecanoyllipoteichoic acid (n=24), linked, unsubstituted  (cytosol)

210. isoheptadecanoyl-lipoteichoic acid synthesis (n=24), linked, N-acetylglucosamine substituted (rxn10310_c0), EC 2.7.8.-
   24 UDP-N-acetylglucosamine + Isoheptadecanoyllipoteichoic acid (n=24), linked, unsubstituted <=> 24 UDP + Isoheptadecanoyllipoteichoic acid (n=24), linked, N-acetyl-D-glucosamine  (cytosol)
   Genes: BTUS_RS14030

211. isoheptadecanoyl-lipoteichoic acid synthesis (n=24), unlinked, D-alanine substituted (rxn10319_c0)
   24 ATP + 24 D-Alanine + Isoheptadecanoyllipoteichoic acid (n=24), linked, unsubstituted => 24 PPi + 24 AMP + 48 H+ + Isoheptadecanoyllipoteichoic acid (n=24), linked, D-alanine substituted  (cytosol)

212. isoheptadecanoyl-lipoteichoic acid synthesis (n=24), linked, glucose substituted (rxn10301_c0), EC 2.4.1.52
   24 UDP-glucose + Isoheptadecanoyllipoteichoic acid (n=24), linked, unsubstituted => 24 UDP + Isoheptadecanoyllipoteichoic acid (n=24), linked, glucose substituted  (cytosol)

213. 2-Acetolactate methylmutase (rxn02187_c0), EC 5.4.99.3
   ALCTT <=> 2-Oxo-3-hydroxyisovalerate  (cytosol)
   Genes: BTUS_RS04775

214. 3-Oxooctodecanoyl-ACP:malonyl-[acyl-carrier-protein] C-acyltransferase (decarboxylating) (rxn05460_c0), EC 2.3.1.0
   hexadecanoyl-acp + Malonyl-acyl-carrierprotein- => CO2 + ACP + 3-Oxooctodecanoyl-ACP  (cytosol)
   Genes: BTUS_RS05295 and BTUS_RS07195 and BTUS_RS00225

215. 3-Hydroxyoctodecanoyl-ACP:NADP+ oxidoreductase (rxn05461_c0), EC 1.1.1.0
   NADPH + H+ + 3-Oxooctodecanoyl-ACP <=> NADP + 3-Hydroxyoctodecanoyl-ACP  (cytosol)
   Genes: BTUS_RS06320 and BTUS_RS02380 and BTUS_RS13540 and BTUS_RS02710 and BTUS_RS09945 and BTUS_RS03825 and BTUS_RS09345 and BTUS_RS07890 and BTUS_RS06270 and BTUS_RS07185 and BTUS_RS12850 and BTUS_RS11735 and BTUS_RS06355

216. isopentadecanoyl-lipoteichoic acid synthesis (n=24), linked, N-acetylglucosamine substituted (rxn10313_c0), EC 2.7.8.-
   24 UDP-N-acetylglucosamine + Isopentadecanoyllipoteichoic acid (n=24), linked, unsubstituted <=> 24 UDP + Isopentadecanoyllipoteichoic acid (n=24), linked, N-acetyl-D-glucosamine  (cytosol)
   Genes: BTUS_RS14030

217. rxn04132 (rxn04132_c0)
   H2O + 5-Hydroxyisourate => CO2 + H+ + (R)-Allantoin  (cytosol)

218. FACOAL140(ISO) (rxn05247_c0), EC 6.2.1.3
   ATP + CoA + fa1 => PPi + AMP + fa1coa  (cytosol)
   Genes: BTUS_RS06390 and BTUS_RS13925 and BTUS_RS12035 and BTUS_RS02665 and BTUS_RS13245 and BTUS_RS05685 and BTUS_RS08585 and BTUS_RS02650 and BTUS_RS06370 and BTUS_RS05300 and BTUS_RS01585 and BTUS_RS10740

219. 4-methyl-trans-pent-2-enoyl-ACP:NAD+ oxidoreductase (A-specific) (rxn05445_c0), EC 1.3.1.0
   NADH + H+ + 4-methyl-trans-pent-2-enoyl-ACP => NAD + 4-methyl-pentanoyl-ACP  (cytosol)
   Genes: BTUS_RS05260

220. 12-methyl-trans-tridec-2-enoyl-ACP:NAD+ oxidoreductase (A-specific) (rxn05449_c0), EC 1.3.1.0
   NADH + H+ + 12-methyl-trans-tridec-2-enoyl-ACP => NAD + 12-methyl-tridecanoyl-ACP  (cytosol)
   Genes: BTUS_RS05260

221. glycerol-3-phosphate: acyl-coa acyltransferase (16:0) (rxn10202_c0), EC 2.3.1.15
   H+ + Glycerol-3-phosphate + Palmitoyl-CoA => CoA + 1-hexadecanoyl-sn-glycerol 3-phosphate  (cytosol)
   Genes: BTUS_RS07175 and BTUS_RS08790

222. palmitoyl-1-acylglycerol-3-phosphate O-acyltransferase (rxn10211_c0), EC 2.3.1.51
   Palmitoyl-CoA + 1-hexadecanoyl-sn-glycerol 3-phosphate => CoA + 1,2-dihexadecanoyl-sn-glycerol 3-phosphate  (cytosol)
   Genes: BTUS_RS06480 and BTUS_RS08820

223. FACOAL170(ISO) (rxn05252_c0), EC 6.2.1.3
   ATP + CoA + fa11 => PPi + AMP + fa11coa  (cytosol)
   Genes: BTUS_RS06390 and BTUS_RS13925 and BTUS_RS12035 and BTUS_RS02665 and BTUS_RS13245 and BTUS_RS05685 and BTUS_RS08585 and BTUS_RS02650 and BTUS_RS06370 and BTUS_RS05300 and BTUS_RS01585 and BTUS_RS10740

224. isohexadecanoyl-UDP-glucosyltransferase (monoglucosyl) (rxn10288_c0)
   UDP-glucose + 1,2-Diisohexadecanoyl-sn-glycerol <=> UDP + Monoglucosyl-1,2 diisohexadecanoylglycerol  (cytosol)
   Genes: BTUS_RS14280

225. isohexadecanoyl-UDP-glucosyltransferase (diglucosyl) (rxn10279_c0)
   UDP-glucose + Monoglucosyl-1,2 diisohexadecanoylglycerol <=> UDP + Diglucosyl-1,2 diisohexadecanoylglycerol  (cytosol)
   Genes: BTUS_RS14280

226. palmitoyl-UDP-glucosyltransferase (monoglucosyl) (rxn10280_c0)
   UDP-glucose + 1,2-Diacyl-sn-glycerol dihexadecanoyl <=> UDP + Monoglucosyl-1,2 dipalmitoylglycerol  (cytosol)
   Genes: BTUS_RS14280

227. palmitoyl-UDP-glucosyltransferase (diglucosyl) (rxn10271_c0)
   UDP-glucose + Monoglucosyl-1,2 dipalmitoylglycerol <=> UDP + Diglucosyl-1,2 dipalmitoylglycerol  (cytosol)
   Genes: BTUS_RS14280

228. FACOAL150(ISO) (rxn05249_c0), EC 6.2.1.3
   ATP + CoA + fa3 => PPi + AMP + fa3coa  (cytosol)
   Genes: BTUS_RS06390 and BTUS_RS13925 and BTUS_RS12035 and BTUS_RS02665 and BTUS_RS13245 and BTUS_RS05685 and BTUS_RS08585 and BTUS_RS02650 and BTUS_RS06370 and BTUS_RS05300 and BTUS_RS01585 and BTUS_RS10740

229. Dihydrolipoamide:NAD+ oxidoreductase (rxn01241_c0), EC 1.8.1.4
   NAD + Dihydrolipoamide <=> NADH + H+ + Lipoamide  (cytosol)
   Genes: BTUS_RS13535 or BTUS_RS01580

230. isohexadecanoyl-lipoteichoic acid synthesis (n=24), linked, N-acetylglucosamine substituted (rxn10315_c0), EC 2.7.8.-
   24 UDP-N-acetylglucosamine + Isohexadecanoyllipoteichoic acid (n=24), linked, unsubstituted <=> 24 UDP + Isohexadecanoyllipoteichoic acid (n=24), linked, N-acetyl-D-glucosamine  (cytosol)
   Genes: BTUS_RS14030

231. 8-methyl-trans-non-2-enoyl-ACP:NAD+ oxidoreductase (A-specific) (rxn05447_c0), EC 1.3.1.0
   NADH + H+ + 8-methyl-trans-non-2-enoyl-ACP => NAD + 8-methyl-nonanoyl-ACP  (cytosol)
   Genes: BTUS_RS05260

232. acyl-CoA dehydrogenase (dodecanoyl-CoA) (rxn10013_c0)
   NADH + H+ + (2E)-Dodecenoyl-CoA => NAD + Lauroyl-CoA  (cytosol)
   Genes: BTUS_RS01775 and BTUS_RS06310

233. rxn04133 (rxn04133_c0)
   H2O + 5-Hydroxyisourate => CO2 + H+ + Allantoin  (cytosol)

234. isopentadecanoyl-UDP-glucosyltransferase (monoglucosyl) (rxn10286_c0)
   UDP-glucose + 1,2-Diisopentadecanoyl-sn-glycerol <=> UDP + Monoglucosyl-1,2 diisopentadecanoylglycerol  (cytosol)
   Genes: BTUS_RS14280

235. isopentadecanoyl-UDP-glucosyltransferase (diglucosyl) (rxn10277_c0)
   UDP-glucose + Monoglucosyl-1,2 diisopentadecanoylglycerol <=> UDP + Diglucosyl-1,2 diisopentadecanoylglycerol  (cytosol)
   Genes: BTUS_RS14280

236. Acetamide amidohydrolase (rxn00231_c0), EC 3.5.1.4
   H2O + Acetamide => NH3 + Acetate  (cytosol)
   Genes: BTUS_RS15520

237. myristoyl-UDP-glucosyltransferase (monoglucosyl) (rxn10281_c0)
   UDP-glucose + 1,2-Diacyl-sn-glycerol ditetradecanoyl <=> UDP + Monoglucosyl-1,2 dimyristoylglycerol  (cytosol)
   Genes: BTUS_RS14280

238. myristoyl-UDP-glucosyltransferase (diglucosyl) (rxn10272_c0)
   UDP-glucose + Monoglucosyl-1,2 dimyristoylglycerol <=> UDP + Diglucosyl-1,2 dimyristoylglycerol  (cytosol)
   Genes: BTUS_RS14280

239. hydrogen peroxide reductase (thioredoxin) (rxn09296_c0), EC 1.11.1.-
   H2O2 + trdrd => 2 H2O + trdox  (cytosol)
   Genes: BTUS_RS03130

240. myristoyl-lipoteichoic acid synthesis (n=24), linked, N-acetylglucosamine substituted (rxn10308_c0), EC 2.7.8.-
   24 UDP-N-acetylglucosamine + Myristoyllipoteichoic acid (n=24), linked, unsubstituted <=> 24 UDP + Myristoyllipoteichoic acid (n=24), linked, N-acetyl-D-glucosamine  (cytosol)
   Genes: BTUS_RS14030

241. trans-Octodec-2-enoyl-ACP:NAD+ oxidoreductase (A-specific) (rxn05464_c0), EC 1.3.1.0
   NADH + H+ + trans-Octodec-2-enoyl-ACP => NAD + Octodecanoyl-ACP  (cytosol)
   Genes: BTUS_RS05260

242. 2-Methylpropanoyl-CoA:oxygen 2,3-oxidoreductase (rxn01923_c0), EC 1.3.99.2
   O2 + 2 Isobutyryl-CoA => 2 H2O + 2 Methacrylyl-CoA  (cytosol)
   Genes: BTUS_RS08575 and BTUS_RS12305 and BTUS_RS06330 and BTUS_RS08580 and BTUS_RS05825 and BTUS_RS16280 and BTUS_RS05315 and BTUS_RS06195 and BTUS_RS05855 and BTUS_RS06360 and BTUS_RS16285

243. isotetradecanoyl-lipoteichoic acid synthesis (n=24), linked, N-acetylglucosamine substituted (rxn10312_c0), EC 2.7.8.-
   24 UDP-N-acetylglucosamine + Isotetradecanoyllipoteichoic acid (n=24), linked, unsubstituted <=> 24 UDP + Isotetradecanoyllipoteichoic acid (n=24), linked, N-acetyl-D-glucosamine  (cytosol)
   Genes: BTUS_RS14030

244. stearoyl-cardiolipin synthase (rxn10336_c0)
   2 Phosphatidylglycerol dioctadecanoyl => Glycerol + Stearoylcardiolipin (B. subtilis)  (cytosol)

245. Adenosine 3',5'-bisphosphate 3'-phosphohydrolase (rxn00137_c0), EC 3.1.3.7
   H2O + Adenosine 3-5-bisphosphate => Phosphate + AMP  (cytosol)

246. menaquinone biosynthesis protein-related (rxn04675_c0), EC 2.5.1.64, 4.1.1.71, 4.1.3.-
   2-Oxoglutarate + H+ + Isochorismate => CO2 + Pyruvate + SHCHC  (cytosol)

247. 2-Acetolactate pyruvate-lyase (carboxylating) (rxn02185_c0), EC 2.2.1.6
   TPP + ALCTT <=> Pyruvate + 2-Hydroxyethyl-ThPP  (cytosol)
   Genes: BTUS_RS04770 and BTUS_RS04765

248. (S)-2-Aceto-2-hydroxybutanoate pyruvate-lyase (carboxylating) (rxn03194_c0), EC 2.2.1.6
   2-Oxobutyrate + 2-Hydroxyethyl-ThPP <=> TPP + 2-Aceto-2-hydroxybutanoate  (cytosol)
   Genes: BTUS_RS04770 and BTUS_RS04765

249. S-Adenosyl-L-methionine hydrolase (rxn00125_c0), EC 3.3.1.2
   H+ + 5-Methylthioadenosine + L-Homoserine => H2O + S-Adenosyl-L-methionine  (cytosol)

250. Methyltransferase (rxn11944_c0), EC 2.1.1.-
   S-Adenosyl-L-methionine + Tetrahydropteroyltri-L-glutamate => S-Adenosyl-homocysteine + H+ + 5-Methyltetrahydropteroyltri-L-glutamate  (cytosol)
   Genes: BTUS_RS13560 and BTUS_RS13570

251. TECA4S (rxn10197_c0)
   H2O + 30 UDP-glucose + 30 UDP-N-acetyl-D-galactosamine => 30 UDP + 30 H+ + 30 UMP + tcam  (cytosol)

252. CDP-glycerol:poly(glycerophosphate) glycerophosphotransferase (rxn10192_c0), EC 2.7.8.12
   45 CDPglycerol + N-Acetyl-beta-D-mannosaminyl-1,4-N-acetyl-D- glucosaminyldiphosphoundecaprenol => 45 CMP + 45 H+ + Prenol-45n teichoic acid  (cytosol)

253. D-alanine-poly(phosphoribitol) ligase (rxn10191_c0), EC 6.1.1.13
   45 ATP + 45 D-Alanine + Prenol-45n teichoic acid => 45 PPi + 45 AMP + 90 H+ + Prenol-45n teichoic acid-alanine substituted  (cytosol)

254. Poly(glycerol-phosphate) alpha-glucosyltransferase (rxn10193_c0), EC 2.4.1.52
   45 UDP-glucose + Prenol-45n teichoic acid => 45 UDP + Prenol-45n teichoic acid-glucose substituted  (cytosol)

255. 2-octaprenyl-6-methoxyphenol hydroxylase (rxn12224_c0)
   O2 + 2-Octaprenyl-6-methoxyphenol => H2O + 2-Octaprenyl-6-methoxy-1,4-benzoquinone  (cytosol)

256. 4-hydroxy-benzyl-alcohol dehydrogenase (rxn12239_c0)
   NAD + 4-Hydroxy-benzylalcohol => NADH + H+ + p-Hydroxybenzaldehyde  (cytosol)

257. rxn12008 (rxn12008_c0), EC 2.5.1.-
   Isopentenyldiphosphate + all-trans-Heptaprenyl diphosphate => PPi + H+ + Farnesylfarnesylgeraniol  (cytosol)

258. 2-octaprenylphenol hydroxylase (rxn12225_c0)
   O2 + 2 2-Octaprenylphenol => 2 2-Octaprenyl-6-hydroxyphenol  (cytosol)